# Cardiolipin Biosynthesis CL(i-12:0/i-12:0/i-13:0/14:0) (SMP0376312)

Organism: Homo sapiens
Category: Metabolite Pathway / Metabolic

## Summary
Cardiolipin (CL) is an important component of the inner mitochondrial membrane where it constitutes about 20% of the total lipid composition. It is essential for the optimal function of numerous enzymes that are involved in mitochondrial energy metabolism (Wikipedia). Cardiolipin biosynthesis occurs mainly in the mitochondria, but there also exists an alternative synthesis route for CDP-diacylglycerol that takes place in the endoplasmic reticulum. This second route may supplement this pathway. All membrane-localized enzymes are coloured dark green in the image. First, dihydroxyacetone phosphate (or glycerone phosphate) from glycolysis is used by the cytosolic enzyme glycerol-3-phosphate dehydrogenase [NAD(+)] to synthesize sn-glycerol 3-phosphate. Second, the mitochondrial outer membrane enzyme glycerol-3-phosphate acyltransferase esterifies an acyl-group to the sn-1 position of sn-glycerol 3-phosphate to form 1-acyl-sn-glycerol 3-phosphate (lysophosphatidic acid or LPA). Third, the enzyme 1-acyl-sn-glycerol-3-phosphate acyltransferase converts LPA into phosphatidic acid (PA or 1,2-diacyl-sn-glycerol 3-phosphate) by esterifying an acyl-group to the sn-2 position of the glycerol backbone. PA is then transferred to the inner mitochondrial membrane to continue cardiolipin synthesis. Fourth, magnesium-dependent phosphatidate cytidylyltransferase catalyzes the conversion of PA into CDP-diacylglycerol. Fifth, CDP-diacylglycerol--glycerol-3-phosphate 3-phosphatidyltransferase synthesizes phosphatidylglycerophosphate (PGP). Sixth, phosphatidylglycerophosphatase and protein-tyrosine phosphatase dephosphorylates PGP to form phosphatidylglycerol (PG). Last, cardiolipin synthase catalyzes the synthesis of cardiolipin by transferring a phosphatidyl group from a second CDP-diacylglycerol to PG. It requires a divalent metal cation cofactor.

## Reactions among these elements
1. Dihydroxyacetone phosphate + NADH => Glycerol 3-phosphate + NAD; enzyme: Glycerol-3-phosphate dehydrogenase [NAD(+)], cytoplasmic (GPD1)
2. Isododecanoyl-CoA + Glycerol 3-phosphate => Coenzyme A + LysoPA(i-12:0/0:0); enzyme: Glycerol-3-phosphate acyltransferase (GPAM)
3. LysoPA(i-12:0/0:0) + Isododecanoyl-CoA => PA(i-12:0/i-12:0) + Coenzyme A; enzyme: 1-Acyl-sn-glycerol-3-phosphate acyltransferase epsilon (AGPAT5)
4. Cytidine triphosphate + PA(i-12:0/i-12:0) => Pyrophosphate + CDP-DG(i-12:0/i-12:0); enzyme: Phosphatidate cytidylyltransferase 2 (CDS2)
5. CDP-DG(i-12:0/i-12:0) + Glycerol 3-phosphate => PGP(i-12:0/i-12:0) + Cytidine monophosphate; enzyme: CDP-diacylglycerol--glycerol-3-phosphate 3-phosphatidyltransferase, mitochondrial (PGS1)

## Proteins
Glycerol-3-phosphate dehydrogenase [NAD(+)], cytoplasmic (GPD1, P21695); 1-Acyl-sn-glycerol-3-phosphate acyltransferase epsilon (AGPAT5, Q9NUQ2); Phosphatidate cytidylyltransferase 2 (CDS2, O95674); CDP-diacylglycerol--glycerol-3-phosphate 3-phosphatidyltransferase, mitochondrial (PGS1, Q32NB8); Phosphatidylglycerophosphatase and protein-tyrosine phosphatase 1 (PTPMT1, Q8WUK0); Cardiolipin synthase (CRLS1, Q9UJA2); Glycerol-3-phosphate acyltransferase

## Genes in the diagram
GPAM

## Metabolites
CDP-DG(i-12:0/i-12:0); Coenzyme A; Cytidine monophosphate; Cytidine triphosphate; Dihydroxyacetone phosphate; Glycerol 3-phosphate; Hydrogen Ion; Isododecanoyl-CoA; LysoPA(i-12:0/0:0); NAD; NADH; PA(i-12:0/i-12:0); PG(16:0/16:0); PGP(i-12:0/i-12:0); Phosphate; Pyrophosphate; Water

## References
PMID 16678169, PMID 21173190, PMID 22409430, PMID 18238778, PMID 16460752, PMID 24549054, PMID 7772607, PMID 14702039, PMID 17974005